Tropane, piperidine and pyridine alkaloid biosynthesis in Candidatus Portiera aleyrodidarum TV
Subsystem of Path2Models BMID000000142825, a genome-scale metabolic model of Candidatus Portiera aleyrodidarum TV. It holds 2 reactions and 1 gene.
The model assigns no subsystems; reactions are grouped by the KEGG pathway of their KEGG reaction, so a group may be only a fragment of its pathway. Arrows are two-way because the pipeline did not curate directions.

reaction | equation | compartment | EC | gene rule | PMID
L-Phenylalanine:2-oxoglutarate aminotransferase | 2-oxoglutarate + L-phenylalanine ⇌ keto-phenylpyruvate + L-glutamate | intracellular | 2.6.1.1, 2.6.1.24, 2.6.1.42, 2.6.1.5, 2.6.1.57, 2.6.1.58, 2.6.1.60, 2.6.1.7, 2.6.1.9 | PalTV_298 | -
L-phenylalanine:pyruvate aminotransferase | pyruvate + L-phenylalanine ⇌ keto-phenylpyruvate + L-alanine zwitterion | intracellular | 2.6.1.58 | PalTV_298 | -